One subsystem of AGORA2 Salmonella enterica subsp enterica serovar Montevideo str 414877, a genome-scale metabolic model of Salmonella enterica subsp enterica serovar Montevideo str 414877, version 2.01: 9 reactions and 17 genes.

reaction | equation | compartment | EC | gene rule | PMID
1, 3-Diaminopropane:Oxygen Oxidoreductase (Deaminating) | trimethylenediaminium + H2O + O2 → beta-Aminopropion aldehyde + Hydrogen peroxide + Ammonium | cytosol | - | WP_001094307.1 | -
Beta-Aminopropion Aldehyde:NAD+ Oxidoreductase | beta-Aminopropion aldehyde + H2O + NAD+ → beta-alanine + 2 H+ + NADH | cytosol | - | WP_000153505.1 or WP_001097675.1 or WP_000183988.1 or SEEM877_RS32285 | -
beta-Alanyl-N(pai)-methyl-L-histidine hydrolase | Anserine + H2O ⇌ 3-Methylhistidine + beta-alanine | cytosol | - | WP_000444529.1 | -
N-(D-1-carboxyethyl)-beta-alanine:NAD+ oxidoreductase(beta-alanine-forming) | beta-Alanopine + H2O + NAD+ ⇌ beta-alanine + H+ + NADH + Pyruvate | cytosol | - | WP_000624379.1 or SEEM877_RS35930 | -
N-Acetyl-beta-alanine amidohydrolase | H2O + N-Acetyl-beta-alanine ⇌ Acetate + beta-alanine | cytosol | - | WP_000271186.1 or SEEM877_RS42685 | -
Aminobutyraldehyde Dehydrogenase | 4-Aminobutanal + H2O + NAD+ → 4-Aminobutanoate + 2 H+ + NADH | cytosol | 1.2.1.-, 1.2.1.19, 1.2.1.3 | (WP_000153505.1 or WP_001097675.1 or SEEM877_RS32285 or WP_000183988.1) or SEEM877_RS38345 or (WP_001289142.1 or SEEM877_RS26010 or WP_000799940.1) | -
4-Aminobutyraldehyde:nad[c]+ oxidoreductase | 4-Aminobutanal + H2O + NADP+ ⇌ 4-Aminobutanoate + 2 H+ + NADPH | cytosol | 1.2.1.3 | SEEM877_RS32285 or WP_000183988.1 or WP_000153505.1 or WP_001097675.1 | -
Aspartate 1-Decarboxylase | L-aspartate + H+ → beta-alanine + CO2 | cytosol | 4.1.1.11, 4.1.1.15 | 858313.3.2599.peg | -
beta-Alanyl-CoA cmmonia-lyase | beta-Alanyl-CoA ⇌ H+ + Ammonium + acryloyl-CoA(4-) | cytosol | - | SEEM877_RS36585 or WP_001230036.1 | -

Genes: WP_001094307.1, WP_000153505.1, WP_001097675.1, SEEM877_RS32285, WP_000183988.1, SEEM877_RS38345, WP_001289142.1, SEEM877_RS26010, WP_000799940.1, 858313.3.2599.peg, SEEM877_RS36585, WP_001230036.1, WP_000444529.1, WP_000624379.1, SEEM877_RS35930, WP_000271186.1, SEEM877_RS42685

Subsystem: Beta-alanine metabolism